Galactose metabolism in Bacillus cereus (strain 03BB102)
Subsystem of Path2Models BMID000000140681, a genome-scale metabolic model of Bacillus cereus (strain 03BB102). It holds 14 reactions and 23 genes.
The model assigns no subsystems; reactions are grouped by the KEGG pathway of their KEGG reaction, so a group may be only a fragment of its pathway. Arrows are two-way because the pipeline did not curate directions.

1. alpha-D-Glucose 1-phosphate 1,6-phosphomutase, EC 5.4.2.10, 5.4.2.2, 5.4.2.5, 5.4.2.6, 5.4.2.8
   alpha-D-glucose 6-phosphate(2-) <-> alpha-D-glucose 1-phosphate(2-)  (intracellular)
   Genes: BCA_5057 or MetaCyc_GH22_4986_MONOMER
   KEGG R00959

2. UTP:alpha-D-glucose-1-phosphate uridylyltransferase, EC 2.7.7.9
   H(+) + diphosphate(3-) + UDP-D-glucose(2-) <-> H(+) + UTP (3-) + alpha-D-glucose 1-phosphate(2-)  (intracellular)
   Genes: BCA_5056 or BCA_5418 or BCA_A0113 or MetaCyc_GH22_5680_MONOMER or MetaCyc_GH22_4985_MONOMER or MetaCyc_GH22_5344_MONOMER
   KEGG R00289

3. UTP:D-Tagatose 6-phosphate 1-phosphotransferase, EC 2.7.1.11
   2 H(+) + D-tagatose 1,6-bisphosphate + UDP <-> UTP (3-) + D-tagatofuranose 6-phosphate(2-)  (intracellular)
   Genes: BCA_4709
   KEGG R03238

4. ATP:D-tagatose-6-phosphate 1-phosphotransferase, EC 2.7.1.11, 2.7.1.144, 2.7.1.145, 2.7.1.56
   H(+) + D-tagatose 1,6-bisphosphate + ADP <-> ATP + D-tagatofuranose 6-phosphate(2-)  (intracellular)
   Genes: BCA_4709
   KEGG R03236

5. CTP:D-Tagatose 6-phosphate 1-phosphotransferase, EC 2.7.1.11
   2 H(+) + D-tagatose 1,6-bisphosphate + CDP <-> CTP(3-) + D-tagatofuranose 6-phosphate(2-)  (intracellular)
   Genes: BCA_4709
   KEGG R03237

6. ITP:D-Tagatose 6-phosphate 1-phosphotransferase, EC 2.7.1.11
   2 H(+) + D-tagatose 1,6-bisphosphate + IDP <-> ITP(3-) + D-tagatofuranose 6-phosphate(2-)  (intracellular)
   Genes: BCA_4709
   KEGG R03239

7. ATP:alpha-D-glucose 6-phosphotransferase, EC 2.7.1.1, 2.7.1.2
   H(+) + alpha-D-glucose 6-phosphate(2-) + ADP <-> ATP + alpha-D-glucose  (intracellular)
   Genes: BCA_4374
   KEGG R01786

8. alpha-D-Glucose 6-phosphate phosphohydrolase, EC 3.1.3.9
   H2O + alpha-D-glucose 6-phosphate(2-) <-> phosphate + alpha-D-glucose  (intracellular)
   Genes: BCA_4374
   KEGG R01788

9. Stachyose fructohydrolase, EC 3.2.1.26
   stachyose + H2O <-> beta-D-fructofuranose + manninotriose  (intracellular)
   Genes: BCA_0820
   KEGG R03635, R06101

10. sucrose glucohydrolase, EC 3.2.1.10, 3.2.1.20, 3.2.1.26, 3.2.1.48
   sucrose + H2O <-> beta-D-fructofuranose + D-glucopyranose  (intracellular)
   Genes: BCA_0447 or BCA_4125
   KEGG R00801, R06087

11. Raffinose fructohydrolase, EC 3.2.1.26
   H2O + raffinose <-> melibiose + beta-D-fructofuranose  (intracellular)
   Genes: BCA_0820
   KEGG R02410, R06100

12. UDP-glucose 4-epimerase, EC 5.1.3.2
   UDP-D-glucose(2-) <-> UDP-alpha-D-galactose  (intracellular)
   Genes: BCA_0339 or BCA_0340 or BCA_0526 or BCA_5406 or BCA_5602 or MetaCyc_GH22_324_MONOMER or MetaCyc_GH22_325_MONOMER or MetaCyc_GH22_5332_MONOMER or MetaCyc_GH22_5526_MONOMER
   KEGG R00291

13. UDP-D-galactopyranose furanomutase, EC 5.4.99.9
   UDP-alpha-D-galactose <-> UDP-alpha-D-galactofuranose  (intracellular)
   KEGG R00505

14. N-acetyl-D-galactosamine 6-phosphate amidohydrolase, EC 3.5.1.25
   H2O + N-acetyl-D-galactosamine 6-phosphate <-> acetate + D-galactosamine 6-phosphate  (intracellular)
   Genes: MetaCyc_GH22_4104_MONOMER
   KEGG R05168